Thiamine metabolism in an organism or community that the file does not name
Subsystem of SRR9205933.asm1 (Gibbons-Lab/2021_microbiome_course_data), a genome-scale metabolic model of an organism or community that the file does not name. It holds 3 reactions and 2 genes.
The model file names no subsystems; reactions are grouped by the subsystem or pathway that their identifiers have in BiGG, VMH, KEGG or MetaCyc, so a group may be only a fragment of its pathway.

- 5-amino-1-(5-phospho-D-ribosyl)imidazole + 2 H+ => 4-Amino-5-hydroxymethyl-2-methylpyrimidine + Glycolaldehyde + Phosphate in the cytosol. 4 amino 5 hydroxymethyl 2 methylpyrimidine synthetase, encoded by k141_72_100. MetaNetX MNXR95632.
- L-Cysteine + 1-deoxy-D-xylulose + Oxidized ferredoxin + L-Tyrosine => 4-Hydroxy-benzyl alcohol + 4-Methyl-5-(2-hydroxyethyl)-thiazole + CO2 + Reduced ferredoxin + H2O + 2 H+ + Ammonium + Pyruvate in the cytosol. Thiazole synthesis from xylulose, encoded by k141_72_99. MetaNetX MNXR104863.
- H2O + Thiamin => 4-Amino-5-hydroxymethyl-2-methylpyrimidine + 4-Methyl-5-(2-hydroxyethyl)-thiazole + H+ in the cytosol. Thiaminase (EC 3.5.99.2), no gene assigned. MetaNetX MNXR138876.

Genes: k141_72_100, k141_72_99